Pathway: Novobiocin biosynthesis - Pseudomonas aeruginosa M18
KEGG pathway paf00401
Organism: Pseudomonas aeruginosa M18 (Prokaryotes > Bacteria > other Gammaproteobacteria > Pseudomonas)
Derived from the reference map by orthology, which does not show that the pathway is active here.
Class: Metabolism > Biosynthesis of other secondary metabolites

Reactions:
- L-Tyrosine <=> 3-(4-Hydroxyphenyl)pyruvate. L-Tyrosine + 2-Oxoglutarate <=> 3-(4-Hydroxyphenyl)pyruvate + L-Glutamate (R00734, EC 2.6.1.1, 2.6.1.57, 2.6.1.9). Catalysed by aspartate aminotransferase: phhC (PAM18_4169); histidinol-phosphate aminotransferase: hisC2 (PAM18_1807), PAM18_2507, hisC1 (PAM18_4538); aromatic-amino-acid transaminase: PAM18_1824.
